One subsystem of AGORA2 Acinetobacter baumannii NIPH 190, a genome-scale metabolic model of Acinetobacter baumannii NIPH 190, version 2.01: 25 reactions and 33 genes.

1. alcohol dehydrogenase (ethanol), EC 1.1.1.1, 1.1.1.71
   Ethanol + NAD+ ⇌ Acetaldehyde + H+ + NADH  (cytosol)
   Genes: F962_RS05630 or F962_RS14150 or F962_RS12550 or F962_RS12765 or F962_RS09105

2. Aldehyde Dehydrogenase (Acetaldehyde, NAD), EC 1.2.1.3, 1.2.1.5
   Acetaldehyde + H2O + NAD+ → Acetate + 2 H+ + NADH  (cytosol)
   Genes: F962_RS20910 or F962_RS12535 or F962_RS18530 or F962_RS17880 or F962_RS10495

3. Acetyl Coenzyme A Synthetase, EC 6.2.1.1
   Acetate + ATP + CoA → Acetyl-CoA + AMP + Diphosphate  (cytosol)
   Genes: F962_RS06300

4. pyruvate dehydrogenase (dihydrolipoamide) reversible, EC 2.3.1.12
   S-Acetyldihydrolipoamide + CoA ⇌ Acetyl-CoA + dihydrolipoamide  (cytosol)
   Genes: F962_RS06215 or F962_RS14870

5. pyruvate dehydrogenase (dihydrolipoamide dehydrogenase), EC 1.8.1.4
   dihydrolipoamide + NAD+ → H+ + lipoamide + NADH  (cytosol)
   Genes: F962_RS08000 or F962_RS09185 or F962_RS14865

6. Thiamin diphosphate carboxylase
   Acetaldehyde + Thiamine diphosphate ⇌ Hydroxy ethyl Thiamin diphosphate  (cytosol)
   Genes: F962_RS10505

7. aldehyde dehydrogenase D glyceraldehyde NAD
   D-Glyceraldehyde + H2O + NAD+ → D-glycerate + 2 H+ + NADH  (cytosol)
   Genes: F962_RS18530 or F962_RS17880 or F962_RS10495 or F962_RS12535 or F962_RS20910

8. Enolase, EC 4.2.1.11
   D-Glycerate 2-phosphate ⇌ H2O + Phosphoenolpyruvate  (cytosol)
   Genes: 1217640.3.1674_3.peg

9. Pyruvate Kinase, EC 2.7.1.40
   ADP + H+ + Phosphoenolpyruvate → ATP + Pyruvate  (cytosol)

10. L-Lactate Dehydrogenase, EC 1.1.1.27
   L-lactate + NAD+ ⇌ H+ + NADH + Pyruvate  (cytosol)
   Genes: F962_RS22630

11. phosphoenolpyruvate synthase, EC 2.7.9.2
   ATP + H2O + Pyruvate → AMP + 2 H+ + Phosphoenolpyruvate + phosphate  (cytosol)
   Genes: F962_RS12265

12. fructose-1-phosphate kinase, EC 2.7.1.56
   ATP + D-Fructose 1-phosphate → ADP + D-Fructose 1,6-bisphosphate + H+  (cytosol)
   Genes: unknown gene and F962_RS13330

13. Fructose-Bisphosphate Aldolase, EC 4.1.2.13
   D-Fructose 1,6-bisphosphate ⇌ Dihydroxyacetone phosphate + Glyceraldehyde 3-phosphate  (cytosol)
   Genes: 1217640.3.2096_5.peg

14. Triose-Phosphate Isomerase, EC 5.3.1.1
   Dihydroxyacetone phosphate ⇌ Glyceraldehyde 3-phosphate  (cytosol)
   Genes: 1217640.3.3327_45.peg

15. Glyceraldehyde-3-Phosphate Dehydrogenase, EC 1.2.1.12, 1.2.1.59
   Glyceraldehyde 3-phosphate + NAD+ + phosphate ⇌ 3-Phospho-D-glyceroyl phosphate + H+ + NADH  (cytosol)
   Genes: 1217640.3.2534_11.peg or 1217640.3.3170_13.peg

16. D-Glyceraldehyde-3-phosphate:NADP+ oxidoreductase(phosphorylating), EC 1.2.1.13, 1.2.1.59
   Glyceraldehyde 3-phosphate + NADP+ + phosphate ⇌ 3-Phospho-D-glyceroyl phosphate + H+ + NADPH  (cytosol)
   Genes: 1217640.3.3170_13.peg or 1217640.3.935_15.peg

17. Phosphoglycerate Kinase, EC 2.7.2.3
   3-Phospho-D-glycerate + ATP ⇌ 3-Phospho-D-glyceroyl phosphate + ADP  (cytosol)
   Genes: 1217640.3.2098_30.peg

18. Fructose-Bisphosphatase, EC 3.1.3.11
   D-Fructose 1,6-bisphosphate + H2O → D-Fructose 6-phosphate + phosphate  (cytosol)
   Genes: 1217640.3.869_8.peg

19. beta-D-Glucose 6-phosphate ketol-isomerase, EC 5.3.1.9
   beta-D-glucose 6-phosphate ⇌ D-Fructose 6-phosphate  (cytosol)
   Genes: F962_RS22660

20. Glucose-6-Phosphate Isomerase, EC 5.3.1.9
   D-Glucose 6-phosphate ⇌ D-Fructose 6-phosphate  (cytosol)
   Genes: 1217640.3.3557_27.peg

21. Phosphoenolpyruvate Carboxykinase (GTP), EC 4.1.1.32
   GTP + Oxaloacetate → CO2 + GDP + Phosphoenolpyruvate  (cytosol)
   Genes: 1217640.3.795_21.peg

22. Phosphofructokinase, EC 2.7.1.11
   ATP + D-Tagatose 6-phosphate → ADP + H+ + D-Tagatose 1,6-biphosphate  (cytosol)
   Genes: unknown gene and F962_RS13330

23. Phosphoglycerate Mutase, EC 5.4.2.1, 5.4.2.11, 5.4.2.12
   D-Glycerate 2-phosphate ⇌ 3-Phospho-D-glycerate  (cytosol)
   Genes: 1217640.3.3418_34.peg

24. Phosphoglucomutase, EC 5.4.2.2, 5.4.2.5, 5.4.2.8
   D-Glucose 1-phosphate ⇌ D-Glucose 6-phosphate  (cytosol)
   Genes: F962_RS19035

25. alpha-D-Glucose 6-phosphate ketol-isomerase, EC 5.3.1.9
   D-Glucose 6-phosphate ⇌ beta-D-glucose 6-phosphate  (cytosol)
   Genes: F962_RS22660

Genes: F962_RS06300, F962_RS05630, F962_RS14150, F962_RS12550, F962_RS12765, F962_RS09105, F962_RS20910, F962_RS12535, F962_RS18530, F962_RS17880, F962_RS10495, 1217640.3.1674_3.peg, 1217640.3.2096_5.peg, 1217640.3.869_8.peg, F962_RS13330, F962_RS22660, 1217640.3.2534_11.peg, 1217640.3.3170_13.peg, 1217640.3.935_15.peg, F962_RS22630, F962_RS06215, F962_RS14870, F962_RS08000, F962_RS09185, F962_RS14865, 1217640.3.795_21.peg, 1217640.3.3557_27.peg, 1217640.3.2098_30.peg, 1217640.3.3418_34.peg, F962_RS19035, F962_RS12265, F962_RS10505, 1217640.3.3327_45.peg

Subsystem: Glycolysis/gluconeogenesis